phaeogem Thalassiosira pseudonana: CDP-diacylglycerol biosynthesis I
Organism: Thalassiosira pseudonana
3 reactions and 24 genes.

- an acyl-CoA + sn-glycerol 3-phosphate -> a 2-lysophosphatidate + coenzyme A in the cytosol. l glycerol 3-phosphate acyltransferase-like protein, encoded by (THAPSDRAFT_4704) or (THAPSDRAFT_270373) or (THAPSDRAFT_263816) or (THAPSDRAFT_262127) or (THAPSDRAFT_262439).
- an acyl-CoA + a 2-lysophosphatidate -> a phosphatidate + coenzyme A in the cytosol. 1-acyl-sn-glycerol-3-phosphate acyltransferase, encoded by (THAPSDRAFT_264297) or (THAPSDRAFT_260941) or (THAPSDRAFT_31566) or (THAPSDRAFT_260812) or (THAPSDRAFT_269487) or (THAPSDRAFT_37327) or (THAPSDRAFT_41637) or (THAPSDRAFT_33973) or (THAPSDRAFT_261817 and THAPSDRAFT_11427 and THAPSDRAFT_263660) or (THAPSDRAFT_24883) or (THAPSDRAFT_7642).
- CTP + a phosphatidate + H+ -> a CDP-diacylglycerol + diphosphate in the cytosol. phosphatidate cytidylyltransferase, encoded by (THAPSDRAFT_19058) or (THAPSDRAFT_14364) or (THAPSDRAFT_30747) or (THAPSDRAFT_22177) or (THAPSDRAFT_42226) or (THAPSDRAFT_263499) or (THAPSDRAFT_19058 and THAPSDRAFT_14364) or (THAPSDRAFT_30747 and THAPSDRAFT_263499).